Tryptophan metabolism in Rhizobium tropici CIAT 899
Subsystem of KBase model GCF_000330885.1, a genome-scale metabolic model of Rhizobium tropici CIAT 899. It holds 5 reactions and 5 genes.
The model file names no subsystems; reactions are grouped by the subsystem or pathway that their identifiers have in BiGG, VMH, KEGG or MetaCyc, so a group may be only a fragment of its pathway.

1. L-Tryptophan:oxygen 2-oxidoreductase(decarboxylating), EC 1.13.12.3
   O2 + L-Tryptophan => H2O + CO2 + Indole-3-acetamide  (cytosol)
   Genes: RTCIAT899_RS21340

2. 3-Hydroxy-L-kynurenine hydrolase, EC 3.7.1.3
   H2O + 3-Hydroxy-L-kynurenine => L-Alanine + H+ + 3-Hydroxyanthranilate  (cytosol)
   Genes: RTCIAT899_RS28600

3. L-Tryptophan decarboxy-lyase, EC 4.1.1.105, 4.1.1.28
   L-Tryptophan + H+ => CO2 + Tryptamine  (cytosol)
   Genes: RTCIAT899_RS03330 and RTCIAT899_RS00080

4. 3-(indol-3-yl)pyruvate carboxy-lyase [(2-indol-3-yl)acetaldehyde-forming], EC 4.1.1.43, 4.1.1.74
   H+ + Indolepyruvate => CO2 + Indoleacetaldehyde  (cytosol)
   Genes: RTCIAT899_RS03330 and RTCIAT899_RS00080

5. L-tryptophan:oxygen 2,3-oxidoreductase (decyclizing), EC 1.13.11.11, 1.13.11.52
   O2 + L-Tryptophan => N-Formylkynurenine  (cytosol)
   Genes: RTCIAT899_RS28330